pyruvate fermentation to isobutanol (engineered) in an organism or community that the file does not name
Subsystem of Coproplasma_stercorigallinarum_corn_gapFilled_adapted (ParkinsonLab/Chicken_microbiome), a genome-scale metabolic model of an organism or community that the file does not name. It holds 20 reactions and 5 genes.

- NAD + Glycerol ⇌ H+ + NADH + D-Glyceraldehyde in the cytosol. Glycerol:NAD+ oxidoreductase (EC 1.1.1.21, 1.1.1.139), encoded by k141_536_8611_9744 or k141_811_4488_5300.
- H+ + NADH + Propanal ⇌ NAD + Optal in the cytosol. Propane-1,3-diol:NAD+ 1-oxidoreductase (EC 1.1.1.202), encoded by k141_536_8611_9744.
- NADP + (2R)-2,3-dihydroxy-3-methylbutanoate ⇌ H+ + NADPH + (2S)-2-hydroxy-2-methyl-3-oxobutanoate in the cytosol. (R)-2,3-Dihydroxy-3-methylbutanoate:NADP+ oxidoreductase (isomerizing) (EC 1.1.1.86, 1.1.1.89), encoded by k141_649_1488_508.
- TPP + (2S)-2-hydroxy-2-methyl-3-oxobutanoate ⇌ Pyruvate + 2-Hydroxyethyl-ThPP in the cytosol. (S)-2-Acetolactate pyruvate-lyase (carboxylating) (EC 2.2.1.6, 4.1.3.18), encoded by k141_947_1415_9.
- 2 Pyruvate + H+ → CO2 + ALCTT in the cytosol. pyruvate:pyruvate acetaldehydetransferase (decarboxylating) (EC 2.2.1.6, 4.1.3.18), encoded by k141_947_1415_9.
- ALCTT + TPP ⇌ Pyruvate + 2-Hydroxyethyl-ThPP in the cytosol. 2-Acetolactate pyruvate-lyase (carboxylating) (EC 2.2.1.6, 4.1.3.18), encoded by k141_947_1415_9.
- Pyruvate + H+ + TPP → CO2 + 2-Hydroxyethyl-ThPP in the cytosol. pyruvate:thiamin diphosphate acetaldehydetransferase (decarboxylating) (EC 2.2.1.6, 4.1.3.18), encoded by k141_947_1415_9.
- 2-Hydroxyethyl-ThPP + 2-Oxobutyrate ⇌ TPP + 2-Aceto-2-hydroxybutanoate in the cytosol. (S)-2-Aceto-2-hydroxybutanoate pyruvate-lyase (carboxylating) (EC 2.2.1.6, 4.1.3.18), encoded by k141_947_1415_9.
- 2-Aceto-2-hydroxybutanoate ⇌ (R)-3-Hydroxy-3-methyl-2-oxopentanoate in the cytosol. (S)-2-Aceto-2-hydroxybutanoate:NADP+ oxidoreductase (isomerizing) (EC 1.1.1.86, 1.1.1.89), encoded by k141_649_1488_508.
- NADP + 2,3-Dihydroxy-3-methylvalerate ⇌ H+ + NADPH + (R)-3-Hydroxy-3-methyl-2-oxopentanoate in the cytosol. (R)-2,3-Dihydroxy-3-methylpentanoate:NADP+ oxidoreductase (isomerizing) (EC 1.1.1.86, 1.1.1.89), encoded by k141_649_1488_508.
- H+ + NADPH + 2-Aceto-2-hydroxybutanoate ⇌ NADP + 2,3-Dihydroxy-3-methylvalerate in the cytosol. ketol-acid reductoisomerase (2-Acetolactate) (EC 1.1.1.86, 1.1.1.89), encoded by k141_649_1488_508.
- 2,3-Dihydroxy-3-methylvalerate → H2O + 3MOP in the cytosol. (R)-2,3-Dihydroxy-3-methylpentanoate hydro-lyase (EC 4.2.1.9), encoded by k141_61_988_2610.
- 2,3-Dihydroxy-3-methylvalerate → H2O + (R)-2-Oxo-3-methylpentanoate in the cytosol. dihydroxy-acid dehydratase (2,3-dihydroxy-3-methylpentanoate) (EC 4.2.1.9), encoded by k141_61_988_2610.
- Pyruvate + H+ + 2-Oxobutyrate → CO2 + 2-Aceto-2-hydroxybutanoate in the cytosol. pyruvate:2-oxobutanoate acetaldehydetransferase (decarboxylating) (EC 2.2.1.6, 4.1.3.18), encoded by k141_947_1415_9.
- 2 Pyruvate + H+ → CO2 + (2S)-2-hydroxy-2-methyl-3-oxobutanoate in the cytosol. pyruvate:pyruvate acetaldehydetransferase (decarboxylating) (EC 2.2.1.6, 4.1.3.18), encoded by k141_947_1415_9.
- (2S)-2-hydroxy-2-methyl-3-oxobutanoate ⇌ 2-Oxo-3-hydroxyisovalerate in the cytosol. (S)-2-Acetolactate methylmutase (EC 1.1.1.86, 1.1.1.89), encoded by k141_649_1488_508.
- NADP + 2,3-Dihydroxy-isovalerate ⇌ H+ + NADPH + 2-Oxo-3-hydroxyisovalerate in the cytosol. (R)-2,3-Dihydroxy-3-methylbutanoate:NADP+ oxidoreductase (isomerizing) (EC 1.1.1.86, 1.1.1.89), encoded by k141_649_1488_508.
- ALCTT + H+ + NADPH → NADP + 2,3-Dihydroxy-isovalerate in the cytosol. 2,3-Dihydroxy-3-methylbutanoate:NADP+ oxidoreductase (isomerizing) (EC 1.1.1.86, 1.1.1.89), encoded by k141_649_1488_508.
- 2,3-Dihydroxy-isovalerate → H2O + 3-Methyl-2-oxobutanoate in the cytosol. 2,3-Dihydroxy-3-methylbutanoate hydro-lyase (EC 4.2.1.9), encoded by k141_61_988_2610.
- (2R)-2,3-dihydroxy-3-methylbutanoate → H2O + 3-Methyl-2-oxobutanoate in the cytosol. (R)-2,3-Dihydroxy-3-methylbutanoate hydro-lyase (EC 4.2.1.9), encoded by k141_61_988_2610.